Terpenoid backbone biosynthesis in Acholeplasma brassicae
Subsystem of KBase model GCF_000967915.1, a genome-scale metabolic model of Acholeplasma brassicae. It holds 12 reactions and 5 genes.
The model file names no subsystems; reactions are grouped by the subsystem or pathway that their identifiers have in BiGG, VMH, KEGG or MetaCyc, so a group may be only a fragment of its pathway.

1. dimethyallyl diphosphate:NADP+ oxidoreductase, EC 1.17.1.2
   NADPH + H+ + 1-Hydroxy-2-methyl-2-butenyl 4-diphosphate -> H2O + NADP + DMAPP  (cytosol)
   Genes: BN853_RS05655
   KEGG R07219

2. Dimethylallyl-diphosphate:isopentenyl-diphosphate, EC 2.5.1.1
   Isopentenyldiphosphate + DMAPP -> PPi + H+ + Geranyldiphosphate  (cytosol)
   KEGG R01658

3. Geranyl-diphosphate:isopentenyl-diphosphate geranyltrans-transferase, EC 2.5.1.10
   Isopentenyldiphosphate + Geranyldiphosphate -> PPi + H+ + Farnesyldiphosphate  (cytosol)
   KEGG R02003

4. Undecaprenyl diphosphate synthase, EC 2.5.1.31
   8 Isopentenyldiphosphate + Farnesyldiphosphate <-> 8 PPi + 8 H+ + Bactoprenyl diphosphate  (cytosol)
   Genes: BN853_RS06785

5. (2E,6E)-farnesyl-diphosphate:isopentenyl-diphosphate farnesyltranstransferase (adding 3 isopentenyl units), EC 2.5.1.83
   3 Isopentenyldiphosphate + Farnesyldiphosphate -> 3 PPi + 3 H+ + all-trans-Hexaprenyl diphosphate  (cytosol)
   KEGG R09245

6. 1-Deoxy-D-xylulose-5-phosphate isomeroreductase, EC 1.1.1.267
   NADP + 2-C-methyl-D-erythritol4-phosphate <-> NADPH + H+ + 1-deoxy-D-xylulose5-phosphate  (cytosol)
   Genes: BN853_RS06775
   KEGG R05688

7. 1-hydroxy-2-methyl-2-(E)-butenyl 4-diphosphate reductase (dmpp), EC 1.17.1.2
   NADH + H+ + 1-Hydroxy-2-methyl-2-butenyl 4-diphosphate -> H2O + NAD + DMAPP  (cytosol)
   Genes: BN853_RS05655
   KEGG R08210

8. isopentenyl-diphosphate:NAD+ oxidoreductase, EC 1.17.1.2
   NADH + H+ + 1-Hydroxy-2-methyl-2-butenyl 4-diphosphate -> H2O + NAD + Isopentenyldiphosphate  (cytosol)
   Genes: BN853_RS05655
   KEGG R08209

9. isopentenyl-diphosphate:NAD(P)+ oxidoreductase, EC 1.17.1.2
   NADPH + H+ + 1-Hydroxy-2-methyl-2-butenyl 4-diphosphate -> H2O + NADP + Isopentenyldiphosphate  (cytosol)
   Genes: BN853_RS05655
   KEGG R05884

10. CTP: 2-C-Methyl-D-erythritol 4-phosphate cytidylyltransferase, EC 2.7.7.60
   CTP + 2-C-methyl-D-erythritol4-phosphate -> PPi + 4--cytidine5-diphospho-2-C-methyl-D-erythritol  (cytosol)
   KEGG R05633

11. ATP:4-(Cytidine 5'-diphospho)-2-C-methyl-D-erythritol 2-phosphotransferase, EC 2.7.1.148
   ATP + 4--cytidine5-diphospho-2-C-methyl-D-erythritol <-> ADP + H+ + 2-phospho-4--cytidine5-diphospho-2-C-methyl-D-erythritol  (cytosol)
   Genes: BN853_RS00075
   KEGG R05634

12. 2-Phospho-4-(cytidine 5'-diphospho)-2-C-methyl-D-erythritol CMP-lyase (cyclizing), EC 4.6.1.12
   2-phospho-4--cytidine5-diphospho-2-C-methyl-D-erythritol <-> CMP + 2-C-methyl-D-erythritol2-4-cyclodiphosphate  (cytosol)
   Genes: BN853_RS08290
   KEGG R05637

Genes: BN853_RS05655, BN853_RS06775, BN853_RS08290, BN853_RS00075, BN853_RS06785